A KEGG organism pathway
Organism: Bacillus velezensis UCMB5113 (Prokaryotes > Bacteria > Bacilli > Bacillus)
Projected from a reference pathway through KEGG orthologs, so not all of it need apply to this organism.

Reactions
- UDP-N-acetyl-alpha-D-glucosamine => UDP-N-acetyl-3-(1-carboxyvinyl)-D-glucosamine. Phosphoenolpyruvate + UDP-N-acetyl-alpha-D-glucosamine <=> UDP-N-acetyl-3-(1-carboxyvinyl)-D-glucosamine + Orthophosphate (R00660, EC 2.5.1.7). Catalysed by UDP-N-acetylglucosamine 1-carboxyvinyltransferase: murAA (BASU_3305), murAB (BASU_3338).
- UDP-N-acetyl-3-(1-carboxyvinyl)-D-glucosamine => UDP-N-acetylmuramate. UDP-N-acetylmuramate + NAD+ <=> UDP-N-acetyl-3-(1-carboxyvinyl)-D-glucosamine + NADH + H+ (R03191, EC 1.3.1.98). Catalysed by UDP-N-acetylmuramate dehydrogenase: murB (BASU_1465).
- UDP-N-acetylmuramate => UDP-N-acetylmuramoyl-L-alanine. ATP + UDP-N-acetylmuramate + L-Alanine <=> ADP + Orthophosphate + UDP-N-acetylmuramoyl-L-alanine (R03193, EC 6.3.2.8). Catalysed by UDP-N-acetylmuramate--alanine ligase: murC (BASU_2634).
- UDP-N-acetylmuramoyl-L-alanine => UDP-N-acetylmuramoyl-L-alanyl-D-glutamate. ATP + UDP-N-acetylmuramoyl-L-alanine + D-Glutamate <=> ADP + Orthophosphate + UDP-N-acetylmuramoyl-L-alanyl-D-glutamate (R02783, EC 6.3.2.9). Catalysed by UDP-N-acetylmuramoylalanine--D-glutamate ligase: murD (BASU_1462).
- UDP-N-acetylmuramoyl-L-alanyl-gamma-D-glutamyl-L-lysine + D-Alanyl-D-alanine => UDPMurNAc(oyl-L-Ala-D-gamma-Glu-L-Lys-D-Ala-D-Ala). ATP + UDP-N-acetylmuramoyl-L-alanyl-gamma-D-glutamyl-L-lysine + D-Alanyl-D-alanine <=> ADP + Orthophosphate + UDPMurNAc(oyl-L-Ala-D-gamma-Glu-L-Lys-D-Ala-D-Ala) (R04573, EC 6.3.2.10). Catalysed by UDP-N-acetylmuramoyl-tripeptide--D-alanyl-D-alanine ligase: murF (BASU_0451).
- UDPMurNAc(oyl-L-Ala-D-gamma-Glu-L-Lys-D-Ala-D-Ala) + di-trans,poly-cis-Undecaprenyl phosphate => MurAc(oyl-L-Ala-D-gamma-Glu-L-Lys-D-Ala-D-Ala)-diphospho-undecaprenol. UDPMurNAc(oyl-L-Ala-D-gamma-Glu-L-Lys-D-Ala-D-Ala) + di-trans,poly-cis-Undecaprenyl phosphate <=> UMP + MurAc(oyl-L-Ala-D-gamma-Glu-L-Lys-D-Ala-D-Ala)-diphospho-undecaprenol (R05629, EC 2.7.8.13). Catalysed by phospho-N-acetylmuramoyl-pentapeptide-transferase: mraY (BASU_1461).
- MurAc(oyl-L-Ala-D-gamma-Glu-L-Lys-D-Ala-D-Ala)-diphospho-undecaprenol => Undecaprenyl-diphospho-N-acetylmuramoyl-(N-acetylglucosamine)-L-alanyl-gamma-D-glutamyl-L-lysyl-D-alanyl-D-alanine. MurAc(oyl-L-Ala-D-gamma-Glu-L-Lys-D-Ala-D-Ala)-diphospho-undecaprenol + UDP-N-acetyl-alpha-D-glucosamine <=> Undecaprenyl-diphospho-N-acetylmuramoyl-(N-acetylglucosamine)-L-alanyl-gamma-D-glutamyl-L-lysyl-D-alanyl-D-alanine + UDP (R05662, EC 2.4.1.227). Catalysed by UDP-N-acetylglucosamine--N-acetylmuramyl-(pentapeptide) pyrophosphoryl-undecaprenol N-acetylglucosamine transferase: murG (BASU_1464).
- UDP-N-acetylmuramoyl-L-alanyl-D-glutamate => UDP-N-acetylmuramoyl-L-alanyl-gamma-D-glutamyl-meso-2,6-diaminopimelate. ATP + UDP-N-acetylmuramoyl-L-alanyl-D-glutamate + meso-2,6-Diaminoheptanedioate <=> ADP + Orthophosphate + UDP-N-acetylmuramoyl-L-alanyl-gamma-D-glutamyl-meso-2,6-diaminopimelate (R02788, EC 6.3.2.13). Catalysed by UDP-N-acetylmuramoyl-L-alanyl-D-glutamate--2,6-diaminopimelate ligase: murE (BASU_1460).
- UDP-N-acetylmuramoyl-L-alanyl-gamma-D-glutamyl-meso-2,6-diaminopimelate + D-Alanyl-D-alanine => UDP-N-acetylmuramoyl-L-alanyl-D-glutamyl-6-carboxy-L-lysyl-D-alanyl-D-alanine. ATP + UDP-N-acetylmuramoyl-L-alanyl-gamma-D-glutamyl-meso-2,6-diaminopimelate + D-Alanyl-D-alanine <=> ADP + Orthophosphate + UDP-N-acetylmuramoyl-L-alanyl-D-glutamyl-6-carboxy-L-lysyl-D-alanyl-D-alanine (R04617, EC 6.3.2.10). Catalysed by UDP-N-acetylmuramoyl-tripeptide--D-alanyl-D-alanine ligase: murF.
- UDP-N-acetylmuramoyl-L-alanyl-D-glutamyl-6-carboxy-L-lysyl-D-alanyl-D-alanine + di-trans,poly-cis-Undecaprenyl phosphate => Undecaprenyl-diphospho-N-acetylmuramoyl-L-alanyl-D-glutamyl-meso-2,6-diaminopimeloyl-D-alanyl-D-alanine. UDP-N-acetylmuramoyl-L-alanyl-D-glutamyl-6-carboxy-L-lysyl-D-alanyl-D-alanine + di-trans,poly-cis-Undecaprenyl phosphate <=> UMP + Undecaprenyl-diphospho-N-acetylmuramoyl-L-alanyl-D-glutamyl-meso-2,6-diaminopimeloyl-D-alanyl-D-alanine (R05630, EC 2.7.8.13). Catalysed by phospho-N-acetylmuramoyl-pentapeptide-transferase: mraY.
- Undecaprenyl-diphospho-N-acetylmuramoyl-L-alanyl-D-glutamyl-meso-2,6-diaminopimeloyl-D-alanyl-D-alanine => Undecaprenyl-diphospho-N-acetylmuramoyl-(N-acetylglucosamine)-L-alanyl-D-glutamyl-meso-2,6-diaminopimeloyl-D-alanyl-D-alanine. Undecaprenyl-diphospho-N-acetylmuramoyl-L-alanyl-D-glutamyl-meso-2,6-diaminopimeloyl-D-alanyl-D-alanine + UDP-N-acetyl-alpha-D-glucosamine <=> Undecaprenyl-diphospho-N-acetylmuramoyl-(N-acetylglucosamine)-L-alanyl-D-glutamyl-meso-2,6-diaminopimeloyl-D-alanyl-D-alanine + UDP (R05032, EC 2.4.1.227). Catalysed by UDP-N-acetylglucosamine--N-acetylmuramyl-(pentapeptide) pyrophosphoryl-undecaprenol N-acetylglucosamine transferase: murG.
- UDP-N-acetyl-3-(1-carboxyvinyl)-D-glucosamine => UDP-N-acetylmuramate. UDP-N-acetylmuramate + NADP+ <=> UDP-N-acetyl-3-(1-carboxyvinyl)-D-glucosamine + NADPH + H+ (R03192, EC 1.3.1.98). Catalysed by UDP-N-acetylmuramate dehydrogenase: murB.
- D-Alanine <=> D-Alanyl-D-alanine. ATP + 2 D-Alanine <=> ADP + Orthophosphate + D-Alanyl-D-alanine (R01150, EC 6.3.2.4). Catalysed by D-alanine-D-alanine ligase: ddl (BASU_0450).
- di-trans,poly-cis-Undecaprenol => di-trans,poly-cis-Undecaprenyl phosphate. ATP + di-trans,poly-cis-Undecaprenol <=> ADP + di-trans,poly-cis-Undecaprenyl phosphate (R05626, EC 2.7.1.66). Catalysed by undecaprenol kinase: dgkA (BASU_2285).
- trans,trans-Farnesyl diphosphate => di-trans,poly-cis-Undecaprenyl diphosphate. trans,trans-Farnesyl diphosphate + 8 Isopentenyl diphosphate <=> di-trans,poly-cis-Undecaprenyl diphosphate + 8 Diphosphate (R06447, EC 2.5.1.31). Catalysed by undecaprenyl diphosphate synthase: uppS (BASU_1593).
- di-trans,poly-cis-Undecaprenyl diphosphate => di-trans,poly-cis-Undecaprenyl phosphate. di-trans,poly-cis-Undecaprenyl diphosphate + H2O <=> di-trans,poly-cis-Undecaprenyl phosphate + Orthophosphate (R05627, EC 3.6.1.27). Catalysed by undecaprenyl-diphosphatase: uppP (BASU_2742); undecaprenyl-diphosphatase: bcrC (BASU_3282).

Other genes on the map
- ponA (BASU_1975): peptidoglycan glycosyltransferase (penicillin-binding proteins 1A and 1B) [K05366; EC 2.4.99.28, 3.4.16.4]
- pbpF (BASU_0973): penicillin-binding protein 2C required for spore germination [K12555; EC 2.4.99.28, 3.4.16.4]
- pbpD (BASU_2779): penicillin-binding protein 4 [K18770; EC 2.4.99.28, 3.4.16.4]
- pbpG (BASU_3376): sporulation specific penicillin-binding protein [K21464; EC 2.4.99.28, 3.4.16.4]
- ftsW (BASU_1427): cell-division protein [K03588; EC 2.4.99.28]
- spoVE (BASU_1463): factor for spore cortex peptidoglycan synthesis (stage V sporulation) [K03588; EC 2.4.99.28]
- BASU_3281: cell division protein [K03588; EC 2.4.99.28]
- rodA (BASU_3444): factor involved in extension of the lateral walls of the cell [K05837; EC 2.4.99.28]
- pbpB (BASU_1458): penicillin-binding protein 2B [K08724]
- spoVD (BASU_1459): penicillin-binding protein [K08384]
- (sporulation-specific: penicillin-binding protein)
- pbpA (BASU_2254): transpeptidase (penicillin-binding protein 2A) [K21465]
- pbpH (BASU_1336): penicillin-binding enzyme for formation of rod-shaped peptidoglycan cell wall [K21466]
- dacA (BASU_0012): D-alanyl-D-alanine carboxypeptidase (penicillin-binding protein 5) [K07258; EC 3.4.16.4]
- dacB (BASU_2060): D-alanyl-D-alanine carboxypeptidase (penicillin-binding protein 5*) [K07258; EC 3.4.16.4]
- dacF (BASU_2087): D-alanyl-D-alanine carboxypeptidase (penicilin binding protein) [K07258; EC 3.4.16.4]
- dacC (BASU_1802): D-alanyl-D-alanine carboxypeptidase [K07259; EC 3.4.16.4, 3.4.21.-]
- amiE (BASU_0181): amidase hydrolyzing N-acetylmuramyl-L-Ala bond of MurNAc peptides [K21469; EC 3.4.16.4]
- yodJ (BASU_1892): D-alanyl-D-alanine carboxypeptidase lipoprotein [K07260; EC 3.4.17.14]

Name of this pathway: Peptidoglycan biosynthesis - Bacillus velezensis UCMB5113
KEGG pathway bamn00550
Class: Metabolism > Glycan biosynthesis and metabolism
